One subsystem of SRR9205810.asm1 (Gibbons-Lab/2021_microbiome_course_data), a genome-scale metabolic model of an organism or community that the file does not name: 5 reactions and 5 genes.
The model file names no subsystems; reactions are grouped by the subsystem or pathway that their identifiers have in BiGG, VMH, KEGG or MetaCyc, so a group may be only a fragment of its pathway.

1. Malic enzyme (NAD), EC 1.1.1.38, 1.1.1.39
   L-Malate + NAD+ -> CO2 + NADH + Pyruvate  (cytosol)
   Genes: k141_56_100
   Rhea 12653, 12654; KEGG R00214; MetaNetX MNXR101446

2. Malic enzyme (NADP), EC 1.1.1.40
   L-Malate + NADP+ -> CO2 + NADPH + Pyruvate  (cytosol)
   Genes: k141_56_100
   Rhea 18253, 18254; KEGG R00216; MetaNetX MNXR101443

3. Inorganic diphosphatase, EC 3.6.1.1
   H2O + Diphosphate -> H+ + 2 Phosphate  (cytosol)
   Genes: k141_29_46 or k141_41_63 or k141_61_111
   Rhea 24576, 24577; KEGG R00004; MetaNetX MNXR100808

4. Inorganic triphosphatase, EC 3.6.1.25
   H2O + Inorganic triphosphate -> H+ + Phosphate + Diphosphate  (cytosol)
   Genes: k141_61_111
   Rhea 14157, 14158; KEGG R00138; MetaNetX MNXR103069

5. Phosphoenolpyruvate carboxykinase, EC 4.1.1.49
   ATP + Oxaloacetate -> ADP + CO2 + Phosphoenolpyruvate  (cytosol)
   Genes: k141_51_74
   Rhea 18617, 18618; KEGG R00341; MetaNetX MNXR103099

Genes: k141_56_100, k141_29_46, k141_41_63, k141_61_111, k141_51_74

Subsystem: Anaplerotic Reactions